One subsystem of The Consensus Genome-Scale Metabolic Model of Yeast (hongzhonglu/digital_cell_course), a genome-scale metabolic model of Saccharomyces cerevisiae S288C: 19 reactions and 10 genes.

1. 2-aceto-2-hydroxybutanoate synthase, EC 2.2.1.6
   2-oxobutanoate + H+ + pyruvate → (S)-2-acetyl-2-hydroxybutanoate + carbon dioxide  (mitochondrion)
   Genes: (ILV6 and ILV2) or ILV2
   Evidence: PMID 8972574

2. ketol-acid reductoisomerase (2-aceto-2-hydroxybutanoate), EC 1.1.1.86
   (S)-2-acetyl-2-hydroxybutanoate + H+ + NADPH → (2R,3R)-2,3-dihydroxy-3-methylpentanoate + NADP(+)  (mitochondrion)
   Genes: ILV5
   Evidence: PMID 3027658

3. dihydroxy-acid dehydratase (2,3-dihydroxy-3-methylpentanoate), EC 4.2.1.9
   (2R,3R)-2,3-dihydroxy-3-methylpentanoate → (S)-3-methyl-2-oxopentanoate + H2O  (mitochondrion)
   Genes: ILV3
   Evidence: PMID 14576278

4. 2-oxo-4-methyl-3-carboxypentanoate decarboxylation, EC 2.6.1.42
   (2S)-2-isopropyl-3-oxosuccinate + H+ → 4-methyl-2-oxopentanoate + carbon dioxide  (mitochondrion)

5. 3-isopropylmalate dehydratase, EC 4.2.1.33
   (2R,3S)-3-isopropylmalate ⇌ 2-isopropylmaleic acid + H2O  (cytoplasm)
   Genes: LEU1
   Evidence: PMID 3071717

6. 2-isopropylmalate hydratase, EC 4.2.1.33
   2-isopropylmaleic acid + H2O ⇌ 2-isopropylmalate  (cytoplasm)
   Genes: LEU1
   Evidence: PMID 3071717

7. 3-isopropylmalate dehydrogenase, EC 1.1.1.85
   (2R,3S)-3-isopropylmalate + NAD → (2S)-2-isopropyl-3-oxosuccinate + H+ + NADH  (cytoplasm)
   Genes: LEU2
   Evidence: PMID 6297759

8. 2-oxo-4-methyl-3-carboxypentanoate decarboxylation, EC 2.6.1.42
   (2S)-2-isopropyl-3-oxosuccinate + H+ → 4-methyl-2-oxopentanoate + carbon dioxide  (cytoplasm)

9. leucine transaminase, EC 2.6.1.42
   2-oxoglutarate + L-leucine ⇌ 4-methyl-2-oxopentanoate + L-glutamate  (cytoplasm)
   Genes: BAT2
   Evidence: PMID 9748245

10. isoleucine transaminase, EC 2.6.1.42
   2-oxoglutarate + L-isoleucine ⇌ (S)-3-methyl-2-oxopentanoate + L-glutamate  (cytoplasm)
   Genes: BAT2
   Evidence: PMID 8798704

11. valine transaminase, EC 2.6.1.42
   2-oxoglutarate + L-valine ⇌ 3-methyl-2-oxobutanoate + L-glutamate  (cytoplasm)
   Genes: BAT2
   Evidence: PMID 9748245

12. acetolactate synthase, EC 2.2.1.6
   H+ + 2 pyruvate → 2-acetyllactic acid + carbon dioxide  (mitochondrion)
   Genes: (ILV6 and ILV2) or ILV2
   Evidence: PMID 8972574

13. acetohydroxy acid isomeroreductase, EC 1.1.1.86
   2-acetyllactic acid + H+ + NADPH → (R)-2,3-dihydroxy-3-methylbutanoate + NADP(+)  (mitochondrion)
   Genes: ILV5
   Evidence: PMID 8972574

14. dihydroxy-acid dehydratase (2,3-dihydroxy-3-methylbutanoate), EC 4.2.1.9
   (R)-2,3-dihydroxy-3-methylbutanoate → 3-methyl-2-oxobutanoate + H2O  (mitochondrion)
   Genes: ILV3
   Evidence: PMID 14576278

15. 2-isopropylmalate synthase, EC 2.3.3.13
   3-methyl-2-oxobutanoate + acetyl-CoA + H2O → 2-isopropylmalate + coenzyme A + H+  (mitochondrion)
   Genes: LEU4
   Evidence: PMID 6090272

16. valine transaminase, mitochondiral, EC 2.6.1.42
   2-oxoglutarate + L-valine ⇌ 3-methyl-2-oxobutanoate + L-glutamate  (mitochondrion)
   Genes: BAT1
   Evidence: PMID 9748245

17. 3-Hydroxy-2-methylpropanoyl-CoA hydrolase, EC 3.1.2.4
   H2O + 3-hydroxy-2-methylpropanoyl-CoA → coenzyme A + H+ + 3-hydroxy-2-methylpropanoate  (mitochondrion)
   Genes: EHD3
   Note: added after new annotation (PR #142) | rxnDirection curated (PR #227)

18. (2R,3S)-3-methylmalate:NAD+ oxidoreductase, EC 1.1.1.-, 1.1.1.85
   NAD + (2R,3S)-3-methylmalate → 2-oxobutanoate + carbon dioxide + NADH  (cytoplasm)
   Note: metabolites observed in metabolomics data (PR #156)

19. (S)-3-hydroxyisobutyryl-CoA hydrolase, EC 3.1.2.4
   H2O + 3-hydroxyisobutyryl-CoA ⇌ coenzyme A + H+ + 3-hydroxyisobutyrate  (mitochondrion)
   Genes: EHD3
   Note: New rxns from databases curation (PR #304)

Subsystem: Valine, leucine and isoleucine metabolism